Pyrimidine metabolism - Hydrogenophaga sp. YM1
KEGG pathway hyy00240
Organism: Hydrogenophaga sp. YM1 (Prokaryotes > Bacteria > Betaproteobacteria > Hydrogenophaga)
The steps and any description are KEGG's general ones. This genome's genes are matched to them by orthology.
Class: Metabolism > Nucleotide metabolism

## Pyrimidine deoxyribonucleotide biosynthesis, UDP => dTTP (module M00938, complete in this genome)
Step 1: UDP => dUDP. dUDP + Thioredoxin disulfide + H2O <=> Thioredoxin + UDP (R02018, EC 1.17.4.1). Catalysed by ribonucleoside-diphosphate reductase alpha chain: JNX00_05380, JNX00_06580; ribonucleoside-diphosphate reductase beta chain: JNX00_05375.
Step 2: dUDP <=> dUTP. ATP + dUDP <=> ADP + dUTP (R02331, EC 2.7.4.6). Catalysed by nucleoside-diphosphate kinase: ndk (JNX00_13585).
Step 3: dUTP => dUMP. dUTP + H2O <=> dUMP + Diphosphate (R02100, EC 3.6.1.23). Catalysed by dUTP diphosphatase: dut (JNX00_06840).
Step 4: dUMP => dTMP. dUMP + 5,10-Methylenetetrahydrofolate <=> Dihydrofolate + dTMP (R02101, EC 2.1.1.45). Catalysed by thymidylate synthase: JNX00_08345.
Step 5: dTMP => dTDP. ATP + dTMP <=> ADP + dTDP (R02094, EC 2.7.4.9). Catalysed by dTMP kinase: JNX00_12425.
Step 6: dTDP <=> dTTP. ATP + dTDP <=> ADP + dTTP (R02093, EC 2.7.4.6). Catalysed by nucleoside-diphosphate kinase: ndk.

## Pyrimidine ribonucleotide biosynthesis, UMP => UDP/UTP,CDP/CTP (module M00052, complete in this genome)
Step 1: UMP <=> UDP. ATP + UMP <=> ADP + UDP (R00158, EC 2.7.4.22). Catalysed by uridylate kinase: JNX00_13855.
Step 2: UDP <=> UTP. ATP + UDP <=> ADP + UTP (R00156, EC 2.7.4.6). Catalysed by nucleoside-diphosphate kinase: ndk.
Step 3: UTP => CTP. ATP + UTP + Ammonia <=> ADP + Orthophosphate + CTP (R00571, EC 6.3.4.2). Catalysed by CTP synthase: JNX00_14330. Alternatively: ATP + UTP + L-Glutamine + H2O <=> ADP + Orthophosphate + CTP + L-Glutamate (R00573, EC 6.3.4.2). Catalysed by CTP synthase: JNX00_14330.
Step 4: CTP <=> CDP. ATP + CDP <=> ADP + CTP (R00570, EC 2.7.4.6). Catalysed by nucleoside-diphosphate kinase: ndk.

## Deoxyribonucleotide biosynthesis, ADP/GDP/CDP/UDP => dATP/dGTP/dCTP/dUTP (module M00053, complete in this genome)
Step 1: ADP => dADP. dADP + Thioredoxin disulfide + H2O <=> Thioredoxin + ADP (R02017, EC 1.17.4.1). Catalysed by ribonucleoside-diphosphate reductase alpha chain: JNX00_05380, JNX00_06580; ribonucleoside-diphosphate reductase beta chain: JNX00_05375.
Step 2: dADP => dATP. ATP + dADP <=> ADP + dATP (R01137, EC 2.7.4.6). Catalysed by nucleoside-diphosphate kinase: ndk.
Step 3: New starting compound: GDP => dGDP. dGDP + Thioredoxin disulfide + H2O <=> GDP + Thioredoxin (R02019, EC 1.17.4.1). Catalysed by ribonucleoside-diphosphate reductase alpha chain: JNX00_05380, JNX00_06580; ribonucleoside-diphosphate reductase beta chain: JNX00_05375.
Step 4: dGDP => dGTP. ATP + dGDP <=> ADP + dGTP (R01857, EC 2.7.4.6). Catalysed by nucleoside-diphosphate kinase: ndk.
Step 5: New starting compound: CDP => dCDP. dCDP + Thioredoxin disulfide + H2O <=> Thioredoxin + CDP (R02024, EC 1.17.4.1). Catalysed by ribonucleoside-diphosphate reductase alpha chain: JNX00_05380, JNX00_06580; ribonucleoside-diphosphate reductase beta chain: JNX00_05375.
Step 6: dCDP <=> dCTP. ATP + dCDP <=> ADP + dCTP (R02326, EC 2.7.4.6). Catalysed by nucleoside-diphosphate kinase: ndk.
Step 7: New starting compound: UDP => dUDP. Reaction R02018 (JNX00_05380, JNX00_06580, JNX00_05375), as in step 1 of module M00938.
Step 8: dUDP <=> dUTP. Reaction R02331 (ndk), as in step 2 of module M00938.

## De novo pyrimidine biosynthesis, glutamine (+ PRPP) => UMP (module M00051, partly present)
Step 1: L-Glutamine => Carbamoyl phosphate. 2 ATP + L-Glutamine + HCO3- + H2O <=> 2 ADP + Orthophosphate + L-Glutamate + Carbamoyl phosphate (R00575, EC 6.3.5.5). Catalysed by carbamoyl-phosphate synthase large subunit: carB (JNX00_13775); carbamoyl-phosphate synthase small subunit: carA (JNX00_13785).
Step 2: Carbamoyl phosphate => N-Carbamoyl-L-aspartate. Carbamoyl phosphate + L-Aspartate <=> Orthophosphate + N-Carbamoyl-L-aspartate (R01397, EC 2.1.3.2). Catalysed by aspartate carbamoyltransferase catalytic subunit: JNX00_16865.
Step 3: N-Carbamoyl-L-aspartate <=> (S)-Dihydroorotate. (S)-Dihydroorotate + H2O <=> N-Carbamoyl-L-aspartate (R01993, EC 3.5.2.3). Catalysed by dihydroorotase: JNX00_00040, JNX00_16855, pyrC (JNX00_17595).
Step 4: (S)-Dihydroorotate <=> Orotate. (S)-Dihydroorotate + Quinone <=> Orotate + Hydroquinone (R01868, EC 1.3.5.2). Catalysed by dihydroorotate dehydrogenase: JNX00_09375.
Step 5: Orotate + 5-Phospho-alpha-D-ribose 1-diphosphate <=> Orotidine 5'-phosphate. Orotidine 5'-phosphate + Diphosphate <=> Orotate + 5-Phospho-alpha-D-ribose 1-diphosphate (R01870, EC 2.4.2.10). Catalysed by orotate phosphoribosyltransferase: pyrE (JNX00_01265).
Step 6: Orotidine 5'-phosphate => UMP. Orotidine 5'-phosphate <=> UMP + CO2 (R00965, EC 4.1.1.23). Catalysed by orotidine-5'-phosphate decarboxylase: pyrF (JNX00_19280).

## Pyrimidine degradation, uracil => beta-alanine, thymine => 3-aminoisobutanoate (module M00046, partly present)
Step 1: Uracil <=> 5,6-Dihydrouracil. Reaction R00978 or R00977. No gene is listed for this step.
Step 2: 5,6-Dihydrouracil <=> 3-Ureidopropionate. 5,6-Dihydrouracil + H2O <=> 3-Ureidopropionate (R02269, EC 3.5.2.2). Catalysed by dihydropyrimidinase: hydA (JNX00_00125).
Step 3: 3-Ureidopropionate => beta-Alanine. 3-Ureidopropionate + H2O <=> beta-Alanine + CO2 + Ammonia (R00905, EC 3.5.1.6). Catalysed by beta-ureidopropionase / N-carbamoyl-L-amino-acid hydrolase: uraD (JNX00_16050).
Step 4: New starting compound: Thymine <=> (R)-5,6-Dihydrothymine. Reaction R01415 or R11026. No gene is listed for this step.
Step 5: (R)-5,6-Dihydrothymine <=> (R)-3-Ureidoisobutyrate. (R)-5,6-Dihydrothymine + H2O <=> (R)-3-Ureidoisobutyrate (R03055, EC 3.5.2.2). Catalysed by dihydropyrimidinase: hydA.
Step 6: (R)-3-Ureidoisobutyrate => (R)-3-Amino-2-methylpropanoate. (R)-3-Ureidoisobutyrate + H2O <=> (R)-3-Amino-2-methylpropanoate + CO2 + Ammonia (R04666, EC 3.5.1.6). Catalysed by beta-ureidopropionase / N-carbamoyl-L-amino-acid hydrolase: uraD.

## Further reactions
* (Z)-3-Ureidoacrylate peracid => (Z)-3-Peroxyaminoacrylate. (Z)-3-Ureidoacrylate peracid + H2O <=> (Z)-3-Peroxyaminoacrylate + Carbamate (R09947, EC 3.5.1.110). Catalysed by ureidoacrylate peracid hydrolase: JNX00_18700.
* 3-Oxopropanoate => 3-Hydroxypropanoate. 3-Hydroxypropanoate + NADP+ <=> 3-Oxopropanoate + NADPH + H+ (R09289, EC 1.1.1.-). Catalysed by 3-hydroxypropanoate dehydrogenase: JNX00_12655.
* Uracil => UMP. UMP + Diphosphate <=> Uracil + 5-Phospho-alpha-D-ribose 1-diphosphate (R00966, EC 2.4.2.9). Catalysed by uracil phosphoribosyltransferase: upp (JNX00_05420); pyrimidine operon attenuation protein / uracil phosphoribosyltransferase: pyrR (JNX00_16870).
* UMP => Uridine. UMP + H2O <=> Uridine + Orthophosphate (R00963, EC 3.1.3.5). Catalysed by 5'-nucleotidase: JNX00_04500; 5'/3'-nucleotidase: surE (JNX00_09705).
* Uridine <=> Uracil. Uridine + Orthophosphate <=> Uracil + alpha-D-Ribose 1-phosphate (R01876, EC 2.4.2.2). Catalysed by purine/pyrimidine-nucleoside phosphorylase: JNX00_06190.
* dUMP => dUDP. ATP + dUMP <=> ADP + dUDP (R02098, EC 2.7.4.9). Catalysed by dTMP kinase: JNX00_12425.
* dUMP => Deoxyuridine. dUMP + H2O <=> Deoxyuridine + Orthophosphate (R02102, EC 3.1.3.5). Catalysed by 5'-nucleotidase: JNX00_04500; 5'/3'-nucleotidase: surE.
* dTMP => Thymidine. dTMP + H2O <=> Thymidine + Orthophosphate (R01569, EC 3.1.3.5). Catalysed by 5'-nucleotidase: JNX00_04500; 5'/3'-nucleotidase: surE.
* Thymidine <=> Thymine + 2-Deoxy-D-ribose 1-phosphate. Thymidine + Orthophosphate <=> Thymine + 2-Deoxy-D-ribose 1-phosphate (R01570, EC 2.4.2.2). Catalysed by purine/pyrimidine-nucleoside phosphorylase: JNX00_06190.
* dTTP => dTMP. dTTP + H2O <=> dTMP + Diphosphate (R11323, EC 3.6.1.-). Catalysed by nucleoside triphosphate pyrophosphatase: maf (JNX00_13000).
* Ureidoacrylate => Aminoacrylate + Carbamate. Ureidoacrylate + H2O <=> Aminoacrylate + Carbamate (R09980, EC 3.5.1.110). Catalysed by ureidoacrylate peracid hydrolase: JNX00_18700.
* UTP => UMP. UTP + H2O <=> UMP + Diphosphate (R00662, EC 3.6.1.-). Catalysed by nucleoside triphosphate pyrophosphatase: maf.
* CTP => CMP. CTP + H2O <=> CMP + Diphosphate (R00515, EC 3.6.1.-). Catalysed by nucleoside triphosphate pyrophosphatase: maf.
* Cytosine => Uracil. Cytosine + H2O <=> Uracil + Ammonia (R00974, EC 3.5.4.1). Catalysed by cytosine/creatinine deaminase: JNX00_02500.
* Cytosine <=> Cytidine. Cytidine + Orthophosphate <=> Cytosine + alpha-D-Ribose 1-phosphate (R02296, EC 2.4.2.2). Catalysed by purine/pyrimidine-nucleoside phosphorylase: JNX00_06190.
* CMP => Cytidine. CMP + H2O <=> Cytidine + Orthophosphate (R00511, EC 3.1.3.5). Catalysed by 5'-nucleotidase: JNX00_04500; 5'/3'-nucleotidase: surE.
* dCMP => Deoxycytidine. dCMP + H2O <=> Deoxycytidine + Orthophosphate (R01664, EC 3.1.3.5). Catalysed by 5'-nucleotidase: JNX00_04500; 5'/3'-nucleotidase: surE.
* 2'-Deoxy-5-hydroxymethylcytidine-5'-diphosphate => 2'-Deoxy-5-hydroxymethylcytidine-5'-triphosphate. 2'-Deoxy-5-hydroxymethylcytidine-5'-diphosphate + ATP <=> 2'-Deoxy-5-hydroxymethylcytidine-5'-triphosphate + ADP (R00139, EC 2.7.4.6). Catalysed by nucleoside-diphosphate kinase: ndk.
* dCTP => dUTP. dCTP + H2O <=> dUTP + Ammonia (R02325, EC 3.5.4.13). Catalysed by dCTP deaminase: JNX00_05930.
* 5-Methylcytosine => Thymine. 5-Methylcytosine + H2O <=> Thymine + Ammonia (R01411, EC 3.5.4.1). Catalysed by cytosine/creatinine deaminase: JNX00_02500.
* 3'-UMP => Uridine. 3'-UMP + H2O <=> Uridine + Orthophosphate (R01877, EC 3.1.3.6). Catalysed by 5'/3'-nucleotidase: surE.
* 3'-CMP => Cytidine. 3'-CMP + H2O <=> Cytidine + Orthophosphate (R02370, EC 3.1.3.6). Catalysed by 5'/3'-nucleotidase: surE.

## Modules complete in this genome
* Pyrimidine ribonucleotide biosynthesis, UMP => UDP/UTP,CDP/CTP (M00052)
* Deoxyribonucleotide biosynthesis, ADP/GDP/CDP/UDP => dATP/dGTP/dCTP/dUTP (M00053)
* Pyrimidine deoxyribonucleotide biosynthesis, UDP => dTTP (M00938)
